mycobacterial sulfolipid biosynthesis in an organism or community that the file does not name
Subsystem of MAG9 (Sahak212/metabolic_models), a genome-scale metabolic model of an organism or community that the file does not name. It holds 6 reactions and 1 gene.

1. Dodecanoyl-[acyl-carrier-protein] hydrolase, EC 3.1.2.21
   H2O + Dodecanoyl-ACP → H+ + ACP + ddca  (cytosol)
   Genes: contig_422_pilon_pilon_206083_208284

2. fatty-acyl-ACP hydrolase, EC 3.1.2.14
   H2O + Decanoyl-ACP → H+ + ACP + Decanoate  (cytosol)

3. fatty-acyl-ACP hydrolase, EC 3.1.2.14
   H2O + Myristoyl-ACP → H+ + ACP + Myristic acid  (cytosol)

4. fatty-acyl-ACP hydrolase, EC 3.1.2.14
   H2O + Octanoyl-ACP → H+ + ACP + octanoate  (cytosol)

5. fatty-acyl-ACP hydrolase, EC 3.1.2.14
   H2O + Octadecanoyl-ACP → H+ + ACP + ocdca  (cytosol)

6. RXN-9548, EC 3.1.2.14
   H2O + Stearoyl-[acyl-carrier protein] → H+ + ACP + ocdca  (cytosol)